Phenylalanine, tyrosine and tryptophan biosynthesis in Homo sapiens
Subsystem of blankName (saracardoso/Metabolic_Models), a genome-scale metabolic model of Homo sapiens. It holds 106 reactions and 109 genes.

- O2 + phenylalanine + tetrahydrobiopterin -> dihydrobiopterin + H2O + tyrosine in the cytosol. MAR03940 (EC 1.14.16.1), encoded by PAH. PMID 3298976, 4074362. KEGG R01795; MetaNetX MNXR102632, MNXR107174. Closed in the default model.
- O2 + tetrahydrobiopterin + tyrosine -> dihydrobiopterin + H2O + L-dopa in the cytosol. MAR06728 (EC 1.14.16.2), encoded by TH. KEGG R01815; MetaNetX MNXR107188. Closed in the default model.
- L-dopa + SAM -> 3-O-methyldopa + H+ + SAH in the cytosol. MAR06730 (EC 2.1.1.6), encoded by COMT or LRRC51 or TOMT. PMID 12075857. MetaNetX MNXR103612.
- H+ + L-dopa -> CO2 + dopamine in the cytosol. MAR06731 (EC 4.1.1.28), encoded by DDC. Rhea 12273, 12272; KEGG R02080; MetaNetX MNXR107302.
- H2O + salsolinol <-> acetaldehyde + dopamine in the cytosol. MAR06734, no gene assigned. PMID 8891913, 10556560, 8891913, 10556560, 8891913, 10556560. MetaNetX MNXR103573.
- 3-methoxytyramine + acetaldehyde -> H2O + N-methylsalsolinol in the cytosol. MAR06765, no gene assigned. PMID 8891913, 10556560, 8891913, 8891913, 10556560, 10556560. MetaNetX MNXR103579. Closed in the default model.
- ascorbate + dopamine + O2 -> dehydroascorbic acid + H2O + noradrenaline in the cytosol. MAR06741 (EC 1.14.17.1), encoded by DBH. KEGG R02535; MetaNetX MNXR97750. Closed in the default model.
- noradrenaline + SAM -> adrenaline + H+ + SAH in the cytosol. MAR06743 (EC 2.1.1.28), encoded by PNMT. KEGG R02533; MetaNetX MNXR107565.
- adrenaline + H2O + O2 -> 3,4-dihydroxymandelaldehyde + H2O2 + methylamine in the cytosol. MAR06745 (EC 1.4.3.4), encoded by MAOB or MAOA. KEGG R02919; MetaNetX MNXR107825. Closed in the default model.
- 3,4-dihydroxymandelaldehyde + H2O + NAD+ -> 3,4-dihydroxymandelate + 2 H+ + NADH in the cytosol. MAR06753 (EC 1.2.1.5), encoded by ALDH3B1 or ALDH3A1 or ALDH3B2 or ALDH1A3. PMID 10424772, 11958479, 3466164. KEGG R04882; MetaNetX MNXR109188, MNXR94840.
- 3,4-dihydroxymandelate + SAM -> H+ + SAH + vanillylmandelate in the cytosol. MAR06755 (EC 2.1.1.6), encoded by COMT or LRRC51 or TOMT. KEGG R04887; MetaNetX MNXR109193. Closed in the default model.
- 3,4-dihydroxymandelaldehyde + H2O + NADP+ -> 3,4-dihydroxymandelate + 2 H+ + NADPH in the cytosol. MAR06754 (EC 1.2.1.5), encoded by ALDH3B1 or ALDH3A1 or ALDH3B2 or ALDH1A3. PMID 11790142, 12604221. KEGG R04883; MetaNetX MNXR109189, MNXR94841. Closed in the default model.
- 3,4-dihydroxymandelaldehyde + H+ + NADH <-> 3,4-dihydroxyphenylethyleneglycol + NAD+ in the cytosol. MAR06756 (EC 1.1.1.1), encoded by ADHFE1 or ADH6 or ADH1A or ADH7 or ADH1B or ADH5 or ADH4 or ADH1C. Rhea 31150, 31147; KEGG R04880; MetaNetX MNXR94833.
- adrenaline + SAM -> H+ + L-metanephrine + SAH in the cytosol. MAR06746 (EC 2.1.1.6), encoded by COMT or LRRC51 or TOMT. KEGG R02920; MetaNetX MNXR107826.
- H2O + L-metanephrine + O2 -> 3-methoxy-4-hydroxyphenylglycolaldehyde + H2O2 + methylamine in the cytosol. MAR06747 (EC 1.4.3.4), encoded by MAOB or MAOA. KEGG R04894; MetaNetX MNXR109199.
- 3-methoxy-4-hydroxyphenylglycolaldehyde + H2O + NAD+ -> 2 H+ + NADH + vanillylmandelate in the cytosol. MAR06748 (EC 1.2.1.5), encoded by ALDH3B1 or ALDH3A1 or ALDH3B2 or ALDH1A3. PMID 17379813, 18621017. KEGG R04891; MetaNetX MNXR109196, MNXR94928.
- 3-methoxy-4-hydroxyphenylglycolaldehyde + H2O + NADP+ -> 2 H+ + NADPH + vanillylmandelate in the cytosol. MAR06749 (EC 1.2.1.5), encoded by ALDH3B1 or ALDH3A1 or ALDH3B2 or ALDH1A3. PMID 17379813, 18621017. KEGG R04892; MetaNetX MNXR109197, MNXR94929. Closed in the default model.
- noradrenaline + SAM -> H+ + normetanephrine + SAH in the cytosol. MAR06750 (EC 2.1.1.6), encoded by COMT or LRRC51 or TOMT. KEGG R02534; MetaNetX MNXR104267.
- H2O + normetanephrine + O2 -> 3-methoxy-4-hydroxyphenylglycolaldehyde + H+ + H2O2 + NH3 in the cytosol. MAR06751 (EC 1.4.3.4), encoded by MAOB or MAOA. KEGG R04893; MetaNetX MNXR101405, MNXR109198. Closed in the default model.
- H2O + noradrenaline + O2 -> 3,4-dihydroxymandelaldehyde + H+ + H2O2 + NH3 in the cytosol. MAR06752 (EC 1.4.3.4), encoded by MAOB or MAOA. KEGG R02532; MetaNetX MNXR94988.
- dopamine + H2O + O2 -> 3,4-dihydroxyphenylacetaldehyde + H+ + H2O2 + NH3 in the cytosol. MAR06758 (EC 1.4.3.4, 1.4.3.6, 1.4.3.21, 1.4.3.22), encoded by AOC1 or MAOB or AOC3 or AOC2 or MAOA. KEGG R04300; MetaNetX MNXR94989.
- 3,4-dihydroxyphenylacetaldehyde + H2O + NAD+ -> 3,4-dihydroxyphenylacetate + 2 H+ + NADH in the cytosol. MAR06760 (EC 1.2.1.5), encoded by ALDH3B1 or ALDH3A1 or ALDH3B2 or ALDH1A3. KEGG R03300; MetaNetX MNXR94831.
- 3,4-dihydroxyphenylacetate + SAM -> H+ + homovanillate + SAH in the cytosol. MAR06762 (EC 2.1.1.6), encoded by COMT or LRRC51 or TOMT. KEGG R03304; MetaNetX MNXR108084.
- 3,4-dihydroxyphenylacetaldehyde + H2O + NADP+ -> 3,4-dihydroxyphenylacetate + 2 H+ + NADPH in the cytosol. MAR06761 (EC 1.2.1.5), encoded by ALDH3B1 or ALDH3A1 or ALDH3B2 or ALDH1A3. KEGG R03302; MetaNetX MNXR94839. Closed in the default model.
- dopamine + SAM -> 3-methoxytyramine + H+ + SAH in the cytosol. MAR06763 (EC 2.1.1.6), encoded by COMT or LRRC51 or TOMT. KEGG R04301; MetaNetX MNXR97752.
- 3-methoxytyramine + H2O + O2 -> 3-methoxy-4-hydroxyphenylacetaldehyde + H+ + H2O2 + NH3 in the cytosol. MAR06764 (EC 1.4.3.4), encoded by MAOB or MAOA. KEGG R04890; MetaNetX MNXR94931. Closed in the default model.
- 3-methoxy-4-hydroxyphenylacetaldehyde + H2O + NAD+ -> 2 H+ + homovanillate + NADH in the cytosol. MAR06766 (EC 1.2.1.5), encoded by ALDH3B1 or ALDH3A1 or ALDH3B2 or ALDH1A3. PMID 17379813, 18621017. KEGG R04888; MetaNetX MNXR109194, MNXR94912. Closed in the default model.
- 3-methoxy-4-hydroxyphenylacetaldehyde + H2O + NADP+ -> 2 H+ + homovanillate + NADPH in the cytosol. MAR06767 (EC 1.2.1.5), encoded by ALDH3B1 or ALDH3A1 or ALDH3B2 or ALDH1A3. PMID 1898068. KEGG R04889; MetaNetX MNXR105380, MNXR109195. Closed in the default model.
- dopamine + H2O2 -> dopamine-O-quinone + 2 H2O in the cytosol. MAR06808 (EC 1.11.1.7), encoded by PRDX6 or EPX or PXDN or PXDNL or LPO. PMID 9164836. MetaNetX MNXR103787. Closed in the default model.
- dopamine-O-quinone + H2O2 -> dopaminochrome + H+ + 2 H2O in the cytosol. MAR06813 (EC 1.11.1.7, 1.11.1.8, 1.11.2.2), encoded by MPO or TPO or PRDX6 or EPX or LPO.
- dopaminochrome + H+ + NADPH -> leukoaminochrome + NADP+ in the cytosol. MAR06817 (EC 1.6.5.5), encoded by CRYZ. PMID 9164836. MetaNetX MNXR103695. Closed in the default model.
- 2 H+ + O2 + tyrosine -> H2O + L-dopa in the cytosol. MAR06729 (EC 1.14.18.1), encoded by TYR. KEGG R00731; MetaNetX MNXR106657. Closed in the default model.
- AKG + tyrosine -> 4-hydroxyphenylpyruvate + glutamate in the cytosol. MAR06768 (EC 2.6.1.1, 2.6.1.5, 2.6.1.57), encoded by GOT1 or GOT2 or TAT. PMID 15865, 3207426, 4396841, 7719646, 7999802. KEGG R00734; MetaNetX MNXR105000.
- 4-hydroxyphenylpyruvate + O2 -> CO2 + homogentisate in the cytosol. MAR06772 (EC 1.13.11.27), encoded by HPD. PMID 2014797, 3037254, 4627454. Rhea 16190, 16189; KEGG R02521; MetaNetX MNXR94843. Closed in the default model.
- homogentisate + O2 -> 4-maleylacetoacetate + H+ in the cytosol. MAR06774 (EC 1.13.11.5), encoded by HGD. PMID 7705358, 9244427. Rhea 15450, 15449; KEGG R02519; MetaNetX MNXR100628.
- 4-maleylacetoacetate -> fumarylacetoacetate in the cytosol. MAR06776 (EC 5.2.1.2), encoded by GSTZ1. KEGG R03181; MetaNetX MNXR101325.
- fumarylacetoacetate + H2O -> acetoacetate + fumarate + H+ in the cytosol. MAR06778 (EC 3.7.1.2), encoded by FAH. PMID 8364576. Rhea 10245, 10244; KEGG R01364; MetaNetX MNXR99706.
- 4-hydroxyphenylpyruvate + H+ + NADH -> 4-hydroxyphenyllactate + NAD+ in the cytosol. MAR06782 (EC 1.1.1.222, 1.1.1.237), no gene assigned. KEGG R03336; MetaNetX MNXR94842.
- 4-hydroxyphenyllactate -> 4-coumarate + H2O in the cytosol. MAR06783, no gene assigned. KEGG R08766; MetaNetX MNXR104661. Closed in the default model.
- 4-coumarate + ATP + CoA -> 4-coumaroyl-CoA + AMP + PPi in the cytosol. MAR06784 (EC 6.2.1.12), no gene assigned. KEGG R01616; MetaNetX MNXR94998.
- 4-coumaroyl-CoA + CoA + H2O + NAD+ -> 4-hydroxybenzoyl-CoA + acetyl-CoA + H+ + NADH in the cytosol. MAR06785, no gene assigned. KEGG R08767; MetaNetX MNXR95010.
- 4-hydroxybenzoyl-CoA + H2O -> 4-hydroxybenzoate + CoA + H+ in the cytosol. MAR06786 (EC 3.1.2.23), no gene assigned. Rhea 11949, 11948; KEGG R01301; MetaNetX MNXR95011.
- 4-hydroxy-2-quinolinecarboxylic acid + glutamate + H2O <-> AKG + kynurenine in the cytosol. MAR04222 (EC 2.6.1.7), encoded by AADAT or KYAT3 or KYAT1. PMID 10756023, 10756023.
- 3-hydroxy-L-kynurenine + AKG -> 4-(2-amino-3-hydroxyphenyl)-2,4-dioxobutanoate + glutamate in the cytosol. MAR04244 (EC 2.6.1.7), encoded by AADAT or KYAT3 or KYAT1. PMID 1017797. KEGG R04171; MetaNetX MNXR108708, MNXR94895. Closed in the default model.
- 4-(2-amino-3-hydroxyphenyl)-2,4-dioxobutanoate -> H2O + xanthurenate in the cytosol. MAR04245, no gene assigned. PMID 18124509, 6027578. Rhea 65893, 65892; KEGG R03954; MetaNetX MNXR105360, MNXR108552. Closed in the default model.
- 3-hydroxy-L-kynurenine + AKG <-> glutamate + H2O + xanthurenate in the cytosol. MAR04246 (EC 2.6.1.7), encoded by AADAT or KYAT3 or KYAT1. PMID 10559215, 8908429.
- AKG + phenylalanine <-> glutamate + phenylpyruvate in the cytosol. MAR06725 (EC 2.6.1.1, 2.6.1.5, 2.6.1.57), encoded by GOT1 or GOT2 or TAT. KEGG R00694; MetaNetX MNXR102631.
- O2 + phenylpyruvate -> 2-hydroxyphenylacetate + CO2 in the cytosol. MAR06726 (EC 1.13.11.27), encoded by HPD. KEGG R01372.
- 3-hydroxy-L-kynurenine + H2O + NADP+ <-> H+ + kynurenine + NADPH + O2 in the cytosol. MAR04220 (EC 1.14.13.9), encoded by KMO. Rhea 20548, 20545; KEGG R01960; MetaNetX MNXR100947.
- H2O + kynurenine -> alanine + anthranilate + H+ in the cytosol. MAR04224 (EC 3.7.1.3), encoded by KYNU. PMID 12850267, 2243296, 2732805, 377059, 501446, 6027578, 6466295. KEGG R00987; MetaNetX MNXR100946.
- 2 H+ + kynurenine + UDP-glucuronate -> 3-hydroxykynurenine-O-beta-D-glucoside + UDP in the cytosol. MAR06720, no gene assigned. Closed in the default model.
- 3-hydroxykynurenine-O-beta-D-glucoside + NADH -> 4-(2-amino-3-hydroxyphenyl)-4-oxobutanoic acid-O-glucoside + NAD+ + NH3 in the cytosol. MAR06721 (EC 3.5.4.-), no gene assigned. PMID 10409626. MetaNetX MNXR103675. Closed in the default model.
- H2O + O2 + tyrosine -> 4-hydroxyphenylpyruvate + H+ + H2O2 + NH3 in the cytosol. MAR06770 (EC 1.4.3.2), encoded by IL4I1. PMID 15865, 3207426, 4396841, 7719646, 7999802. KEGG R00729; MetaNetX MNXR104995. Closed in the default model.
- H+ + tyrosine -> CO2 + tyramine in the cytosol. MAR06787 (EC 4.1.1.28), encoded by DDC. KEGG R00736; MetaNetX MNXR104990.
- H2O + O2 + tyramine -> 4-hydroxyphenylacetaldehyde + H+ + H2O2 + NH3 in the cytosol. MAR06789 (EC 1.4.3.4, 1.4.3.21), encoded by AOC1 or MAOB or AOC3 or AOC2 or MAOA. KEGG R02382; MetaNetX MNXR104996.
- 4-hydroxyphenylacetaldehyde + H2O + NAD+ -> 4-hydroxyphenylacetate + 2 H+ + NADH in the cytosol. MAR06790 (EC 1.2.1.5), encoded by ALDH3B1 or ALDH3A1 or ALDH3B2 or ALDH1A3. KEGG R02695; MetaNetX MNXR95004. Closed in the default model.
- 4-hydroxyphenylacetaldehyde + H2O + NADP+ -> 4-hydroxyphenylacetate + 2 H+ + NADPH in the cytosol. MAR06791 (EC 1.2.1.5), encoded by ALDH3B1 or ALDH3A1 or ALDH3B2 or ALDH1A3. KEGG R02697; MetaNetX MNXR95016.
- O2 + tyrosine -> H2O + L-dopaquinone in the cytosol. MAR06874 (EC 1.14.18.1), encoded by TYR. KEGG R02078; MetaNetX MNXR107301. Closed in the default model.
- 2-carboxy-2,3-dihydro-5,6-dihydroxyindole + L-dopaquinone -> L-dopa + L-dopachrome in the cytosol. MAR06876, no gene assigned. PMID 11744399. KEGG R03672; MetaNetX MNXR108328. Closed in the default model.
- L-dopachrome -> 5,6-dihydroxyindole-2-carboxylate in the cytosol. MAR06888 (EC 5.3.3.12), encoded by DCT. Rhea 13042, 13041; KEGG R03673; MetaNetX MNXR108329. Closed in the default model.
- O2 + tryptophan -> L-formylkynurenine in the cytosol. MAR04214 (EC 1.13.11.11, 1.13.11.52), encoded by IDO1 or TDO2 or IDO2. PMID 10564724, 446865, 7514170. KEGG R00678; MetaNetX MNXR104944. Closed in the default model.
- H2O + L-formylkynurenine -> formate + H+ + kynurenine in the cytosol. MAR04216 (EC 3.5.1.49, 3.5.1.9), encoded by AFMID. KEGG R01958; MetaNetX MNXR99596. Closed in the default model.
- H2O + L-formylkynurenine -> alanine + formylanthranilate + H+ in the cytosol. MAR04218 (EC 3.7.1.3), encoded by KYNU. PMID 11354681, 162555, 17334708, 1772066. KEGG R03936; MetaNetX MNXR101060, MNXR108539. Closed in the default model.
- formylanthranilate + H2O -> anthranilate + formate + H+ in the cytosol. MAR04219 (EC 3.5.1.9), encoded by AFMID. PMID 4140137, 4190298. KEGG R00988; MetaNetX MNXR105316, MNXR106774. Closed in the default model.
- 3-hydroxy-L-kynurenine + H2O -> 3-hydroxyanthranilate + alanine in the cytosol. MAR04225 (EC 3.7.1.3), encoded by KYNU. KEGG R02668; MetaNetX MNXR100656.
- 2-amino-3-carboxymuconate semialdehyde + H+ -> 2-aminomuconate semialdehyde + CO2 in the cytosol. MAR04231 (EC 4.1.1.45), encoded by ACMSD. PMID 12140278. KEGG R04323; MetaNetX MNXR102410.
- 2-aminomuconate semialdehyde <-> H+ + H2O + picolinic acid in the cytosol. MAR04232, no gene assigned. PMID 9291104. MetaNetX MNXR103449.
- 2-aminomuconate semialdehyde + H2O + NAD+ -> 2-aminomuconate + 2 H+ + NADH in the cytosol. MAR04233 (EC 1.2.1.32), no gene assigned. KEGG R03889; MetaNetX MNXR95796. Closed in the default model.
- 2-aminomuconate + H2O + NADPH -> 2-oxoadipate + NADP+ + NH3 in the cytosol. MAR04235 (EC 1.5.1.-), no gene assigned. KEGG R01938; MetaNetX MNXR95807. Closed in the default model.
- glutaryl-CoA + H+ + ubiquinone -> CO2 + crotonyl-CoA + ubiquinol in the mitochondria. MAR04242 (EC 1.3.8.6), encoded by GCDH. PMID 3081514. KEGG R02487; MetaNetX MNXR100293.
- FAD + glutaryl-CoA + H+ -> CO2 + crotonyl-CoA + FADH2 in the mitochondria. MAR04243 (EC 1.3.8.6), encoded by GCDH. KEGG R02487.
- H+ + tryptophan -> CO2 + tryptamine in the cytosol. MAR06707 (EC 4.1.1.28), encoded by DDC. KEGG R00685; MetaNetX MNXR101250.
- H2O + O2 + tryptamine -> H+ + H2O2 + indole-3-acetaldehyde + NH3 in the cytosol. MAR06713 (EC 1.4.3.4, 1.4.3.22), encoded by AOC1 or MAOB or MAOA. KEGG R02173; MetaNetX MNXR104952.
- H2O + indole-3-acetaldehyde + NAD+ -> 2 H+ + indoleacetate + NADH in the cytosol. MAR06714 (EC 1.2.1.3), encoded by ALDH3A2 or ALDH2 or ALDH1B1 or ALDH9A1 or ALDH7A1. KEGG R02678; MetaNetX MNXR95744.
- 5-hydroxy-L-tryptophan + O2 -> 5-hydroxy-N-formylkynurenine in the cytosol. MAR06716 (EC 1.13.11.52), encoded by IDO1 or IDO2. KEGG R02702; MetaNetX MNXR107677. Closed in the default model.
- 5-hydroxy-N-formylkynurenine + H2O -> 5-hydroxykynurenine + formate + H+ in the cytosol. MAR06717 (EC 3.5.1.9), encoded by AFMID. KEGG R04911; MetaNetX MNXR109212. Closed in the default model.
- 5-hydroxykynurenine + H+ -> 5-hydroxykynurenamine + CO2 in the cytosol. MAR06718 (EC 4.1.1.28), encoded by DDC. KEGG R04909; MetaNetX MNXR109210. Closed in the default model.
- 5-hydroxykynurenamine + O2 -> 4,6-dihydroxyquinoline + H+ + H2O2 + NH3 in the cytosol. MAR06719 (EC 1.4.3.4), encoded by MAOB or MAOA. KEGG R04908; MetaNetX MNXR109209, MNXR95086. Closed in the default model.
- salsolinol + SAM -> H+ + N-methylsalsolinol + SAH in the cytosol. MAR06736 (EC 2.1.1.6), encoded by COMT or LRRC51 or TOMT. PMID 10556560, 8891913, 10556560, 8891913, 10556560, 8891913, 10556560, 8891913. MetaNetX MNXR103578. Closed in the default model.
- H2O + salsolinol-1-carboxylate -> dopamine + pyruvate in the cytosol. MAR06738, no gene assigned. PMID 10556560, 10556560, 8891914, 8891914, 8891914, 10556560. MetaNetX MNXR103574. Closed in the default model.
- salsolinol-1-carboxylate -> 1,2-dehydrosalsolinol + CO2 + 2 H+ in the cytosol. MAR06740 (EC 4.1.1.28), encoded by DDC. PMID 10556560, 8891913, 10556560, 8891913, 10556560, 8891913, 10556560, 8891913. MetaNetX MNXR103576. Closed in the default model.
- 4,6,7-trihydroxy-1,2,3,4-tetrahydroisoquinoline + H2O -> formaldehyde + noradrenaline in the cytosol. MAR06742, no gene assigned. PMID 8891913. MetaNetX MNXR103619. Closed in the default model.
- 6,7-dihydroxy-1,2,3,4-tetrahydroisoquinoline + H2O -> dopamine + formaldehyde in the cytosol. MAR06807, no gene assigned. PMID 8891913. MetaNetX MNXR103617. Closed in the default model.
- 5-S-glutathionyl-dopamine -> dopamine-O-quinone + GSH in the cytosol. MAR06811 (EC 2.5.1.18), encoded by MGST1 or GSTO2 or GSTP1 or MGST2 or GSTT2 or GSTZ1 or GSTT2B or GSTM1 or GSTM5 or GSTM3 or MGST3 or GSTO1 or HPGDS or GSTM4 or GSTA4 or GSTA3 or GSTA5 or GSTK1 or GSTM2 or GSTA1 or GSTA2. PMID 9164836, 10903891. MetaNetX MNXR103648. Closed in the default model.
- 3,5-diiodo-L-thyronine + NADPH -> 3-monoiodo-L-thyronine + iodide + NADP+ in the endoplasmic reticulum. MAR06849 (EC 1.97.1.10), encoded by DIO2 or DIO1. Closed in the default model.
- 3,5-diiodo-L-thyronine + iodide + NADP+ -> NADPH + triiodothyronine in the endoplasmic reticulum. MAR06841 (EC 1.97.1.10), encoded by DIO2 or DIO1. Closed in the default model.
- 2-carboxy-2,3-dihydro-5,6-dihydroxyindole + H+ -> L-dopaquinone in the cytosol. MAR06875, no gene assigned. PMID 11744399. KEGG R02962; MetaNetX MNXR107855. Closed in the default model.
- 5-S-cysteinyldopa -> cysteine + L-dopaquinone in the cytosol. MAR06877, no gene assigned. PMID 8931873, 8819121, 8819121, 8931873, 8819121, 8931873. KEGG R08848; MetaNetX MNXR112341. Closed in the default model.
- 5-S-glutathionyl-L-dopa -> GSH + L-dopaquinone in the cytosol. MAR06883 (EC 2.5.1.18), encoded by MGST1 or GSTO2 or GSTP1 or MGST2 or GSTT2 or GSTZ1 or GSTT2B or GSTM1 or GSTM5 or GSTM3 or MGST3 or GSTO1 or HPGDS or GSTM4 or GSTA4 or GSTA3 or GSTA5 or GSTK1 or GSTM2 or GSTA1 or GSTA2. PMID 10903891, 10903891, 10903891, 10903891. MetaNetX MNXR103572. Closed in the default model.
- O2 + phenylalanine -> 2-phenylacetamide + CO2 + H2O in the cytosol. MAR07628 (EC 1.11.1.7), encoded by PRDX6 or EPX or PXDN or PXDNL or LPO. KEGG R00690; MetaNetX MNXR106645.
- 2-phenylacetamide + H2O -> H+ + NH3 + phenylacetate in the cytosol. MAR07756 (EC 3.5.1.4), encoded by FAAH2. KEGG R02540; MetaNetX MNXR95813.
- ATP + CoA + phenylacetate -> AMP + phenylacetyl-CoA + PPi in the cytosol. MAR08794, no gene assigned. KEGG R02539; MetaNetX MNXR102315.
- glutamine + phenylacetyl-CoA -> CoA + phenylacetylglutamine in the cytosol. MAR08795, no gene assigned. KEGG R02576; MetaNetX MNXR102611.
- glycine + phenylacetyl-CoA -> CoA + H+ + phenylacetylglycine in the cytosol. MAR08796 (EC 2.3.1.13), encoded by GLYAT. Rhea 27851, 27850; KEGG R05841; MetaNetX MNXR102612. Closed in the default model.
- O2 + phenylalanine + tetrahydrobiopterin -> 4alpha-hydroxytetrahydrobiopterin + tyrosine in the cytosol. MAR08539 (EC 1.14.16.1), encoded by PAH. KEGG R07211; MetaNetX MNXR102633. Closed in the default model.
- 3,3-diiodo-L-thyronine + iodide + NADP+ <-> NADPH + triiodothyronine in the cytosol. MAR06826 (EC 1.97.1.10, 1.97.1.11), encoded by DIO3 or DIO2 or DIO1.
- iodide + NADP+ + triiodothyronine <-> NADPH + thyroxine in the cytosol. MAR06854 (EC 1.97.1.10), encoded by DIO2 or DIO1. KEGG R03734; MetaNetX MNXR108382.
- 3,3-diiodo-L-thyronine + PAPS -> 3,3-diiodo-L-thyronine-4-O-sulfate + H+ + PAP in the cytosol. MAR06829 (EC 2.8.2.-), encoded by NDST1 or UST or CHST10 or CHST8 or SULT4A1 or CHST5 or HS6ST1 or NDST4 or CHST4 or CHST7 or HS2ST1 or CHST9 or GAL3ST2 or NDST3 or NDST2 or HS6ST2 or SULT1B1 or CHST2 or GAL3ST3 or CHST6 or HS6ST3 or GAL3ST4 or SULT1C4 or SULT1C2. PMID 10199779, 9463486, 8767510, 11397879, 12039030. MetaNetX MNXR103478. Closed in the default model.
- 3,3-diiodo-L-thyronine-4-O-sulfate + H2O -> 3,3-diiodo-L-thyronine + H+ + sulfate in the cytosol. MAR06831 (EC 3.1.6.2), encoded by STS. PMID 8767510, 2765556, 7263841, 11861502, 3988241. MetaNetX MNXR103477. Closed in the default model.
- 3,3-diiodo-L-thyronine + iodide + NADP+ <-> NADPH + reverse triiodthyronine in the cytosol. MAR06834 (EC 1.97.1.10), encoded by DIO2 or DIO1.
- PAPS + reverse triiodthyronine -> 3,5,3-triiodothyronine-4-sulfate + H+ + PAP in the cytosol. MAR06838 (EC 2.8.2.-), encoded by SULT1B1 or SULT1C2. PMID 10199779, 9463486, 8767510, 11397879, 12039030. MetaNetX MNXR103478. Closed in the default model.
- 3,5,3-triiodothyronine-4-sulfate + H2O -> H+ + reverse triiodthyronine + sulfate in the cytosol. MAR06839 (EC 3.1.6.2), encoded by STS. PMID 3988241, 8767510, 2765556, 7263841, 11861502. Closed in the default model.
- 3,5-diiodo-L-thyronine + PAPS -> 3,5-diiodo-L-thyronine-4-O-sulfate + H+ + PAP in the cytosol. MAR06844 (EC 2.8.2.-), encoded by SULT1B1 or SULT1C2. PMID 10199779, 9463486, 8767510, 11397879, 12039030. MetaNetX MNXR103478. Closed in the default model.
- 3,5-diiodo-L-thyronine-4-O-sulfate + H2O -> 3,5-diiodo-L-thyronine + H+ + sulfate in the cytosol. MAR06845 (EC 3.1.6.2), encoded by STS. PMID 3988241, 8767510, 2765556, 7263841, 11861502. Closed in the default model.
- 3-monoiodo-L-thyronine + PAPS -> 3-monoiodo-L-thyronine-4-O-sulfate + H+ + PAP in the cytosol. MAR06850 (EC 2.8.2.-), encoded by SULT1B1 or SULT1C2. PMID 10199779, 9463486, 8767510, 11397879, 12039030. MetaNetX MNXR103478. Closed in the default model.
- 3-monoiodo-L-thyronine-4-O-sulfate + H2O -> 3-monoiodo-L-thyronine + H+ + sulfate in the cytosol. MAR06851 (EC 3.1.6.2), encoded by STS. PMID 3988241, 8767510, 2765556, 7263841, 11861502. MetaNetX MNXR103480. Closed in the default model.